Transport in an organism or community that the file does not name (part 3 of 78)
Subsystem of HepG2_ecModel_batch (SysBioChalmers/EnzymeConstrained_humanModels), a genome-scale metabolic model of an organism or community that the file does not name. It holds 16366 reactions and 2061 genes.
The model file names no subsystems; reactions are grouped by the subsystem or pathway that their identifiers have in BiGG, VMH, KEGG or MetaCyc, so a group may be only a fragment of its pathway.

reaction | equation | compartment | EC | gene rule | PMID
HMR_3940No1: (No1) | O2 [cytosol] + phenylalanine [cytosol] + tetrahydrobiopterin [cytosol] + 4.22155e-05 prot_P00439 [extracellular] => dihydrobiopterin [cytosol] + H2O [cytosol] + tyrosine [cytosol] | several | - | - | -
HMR_3925No1: (No1) | dihydrobiopterin [cytosol] + H+ [cytosol] + NADH [cytosol] + 9.92063e-07 prot_P09417 [extracellular] => NAD+ [cytosol] + tetrahydrobiopterin [cytosol] | several | - | - | -
HMR_8539No1: (No1) | O2 [cytosol] + phenylalanine [cytosol] + tetrahydrobiopterin [cytosol] + 4.22155e-05 prot_P00439 [extracellular] => 4alpha-hydroxytetrahydrobiopterin [cytosol] + tyrosine [cytosol] | several | - | - | -
HMR_6787No1: (No1) | tyrosine [cytosol] + 0.000112007 prot_P20711 [extracellular] => CO2 [cytosol] + tyramine [cytosol] | several | - | - | -
HMR_3925_REVNo1: (reversible) (No1) | NAD+ [cytosol] + tetrahydrobiopterin [cytosol] + 1.38889e-06 prot_P09417 [extracellular] => dihydrobiopterin [cytosol] + H+ [cytosol] + NADH [cytosol] | several | - | - | -
HMR_4523No1: (No1) | dihydrobiopterin [cytosol] + H+ [cytosol] + NADPH [cytosol] + 1.38889e-05 prot_P09417 [extracellular] => NADP+ [cytosol] + tetrahydrobiopterin [cytosol] | several | - | - | -
HMR_4165_REVNo1: (reversible) (No1) | 2 NADP+ [cytosol] + tetrahydrobiopterin [cytosol] + 0.000172533 prot_P35270 [extracellular] => 6-pyruvoyltetrahydropterin [cytosol] + 2 H+ [cytosol] + 2 NADPH [cytosol] | several | - | - | -
HMR_4166No1: (No1) | 6-pyruvoyltetrahydropterin [cytosol] + H+ [cytosol] + NADPH [cytosol] + 0.000172533 prot_P35270 [extracellular] => 6-lactoyl-5,6,7,8-tetrahydropterin [cytosol] + NADP+ [cytosol] | several | - | - | -
HMR_4167No1: (No1) | 6-lactoyl-5,6,7,8-tetrahydropterin [cytosol] + H+ [cytosol] + NADPH [cytosol] + 0.000172533 prot_P35270 [extracellular] => NADP+ [cytosol] + tetrahydrobiopterin [cytosol] | several | - | - | -
HMR_4523_REVNo1: (reversible) (No1) | NADP+ [cytosol] + tetrahydrobiopterin [cytosol] + 1.38889e-06 prot_P09417 [extracellular] => dihydrobiopterin [cytosol] + H+ [cytosol] + NADPH [cytosol] | several | - | - | -
HMR_4816No1: (No1) | 6-[(1S,2R)-1,2-dihydroxy-3-triphosphooxypropyl]-7,8-dihydropterin [cytosol] + 3 H2O [cytosol] + 2.86074e-07 prot_P05186 [extracellular] => dihydroneopterin [cytosol] + 3 Pi [cytosol] | several | - | - | -
HMR_4817_REVNo1: (reversible) (No1) | 6-[(1S,2R)-1,2-dihydroxy-3-triphosphooxypropyl]-7,8-dihydropterin [cytosol] + H2O [cytosol] + 0.00712251 prot_P30793 [extracellular] => 2,5-diamino-6-(5-triphosphoryl-3,4-trihydroxy-2-oxopentyl)-amino-4-oxopyrimidine [cytosol] | several | - | - | -
HMR_4835No1: (No1) | 2,5-diamino-6-(5-triphosphoryl-3,4-trihydroxy-2-oxopentyl)-amino-4-oxopyrimidine [cytosol] + 0.00712251 prot_P30793 [extracellular] => 2,5-diaminopyrimidine nucleoside triphosphate [cytosol] | several | - | - | -
HMR_5138No1: (No1) | ATP [cytosol] + glycine [cytosol] + tRNA(gly) [cytosol] + 1.66934e-05 prot_P41250 [extracellular] => AMP [cytosol] + glycyl-tRNA(gly) [cytosol] + PPi [cytosol] | several | - | - | -
HMR_9802No1: (No1) | glutamine [cytosol] + H2O [cytosol] + 1.26263e-05 prot_Q9UI32 [extracellular] => glutamate [cytosol] + NH3 [cytosol] | several | - | - | -
HMR_4300No1: (No1) | fructose-6-phosphate [cytosol] + glutamine [cytosol] + 7.82473e-06 prot_Q06210 [extracellular] => glucosamine-6-phosphate [cytosol] + glutamate [cytosol] | several | - | - | -
HMR_4628No1: (No1) | acetyl-CoA [cytosol] + glucosamine-6-phosphate [cytosol] + 1.25691e-05 prot_Q96EK6 [extracellular] => CoA [cytosol] + N-acetylglucosamine-6-phosphate [cytosol] | several | - | - | -
HMR_4629No1: (No1) | H2O [cytosol] + N-acetylglucosamine-6-phosphate [cytosol] + 1.06428e-07 prot_Q9Y303 [extracellular] => acetate [cytosol] + glucosamine-6-phosphate [cytosol] | several | - | - | -
HMR_4097No1: (No1) | acetate [cytosol] + ATP [cytosol] + CoA [cytosol] + 2.95508e-08 prot_Q9NR19 [extracellular] => acetyl-CoA [cytosol] + AMP [cytosol] + PPi [cytosol] | several | - | - | -
HMR_4156No1: (No1) | acetyl-CoA [cytosol] + ATP [cytosol] + H+ [cytosol] + HCO3- [cytosol] + 2.35405e-05 prot_O00763 [extracellular] => ADP [cytosol] + malonyl-CoA [cytosol] + Pi [cytosol] | several | - | - | -
HMR_4105No1: (No1) | malonyl-CoA [cytosol] + 2.05761e-06 prot_O95822 [extracellular] => acetyl-CoA [cytosol] + CO2 [cytosol] | several | - | - | -
HMR_2150No1: (No1) | [ACP] [cytosol] + acetyl-CoA [cytosol] + 0.000102881 prot_P49327 [extracellular] => acetyl-[ACP] [cytosol] + CoA [cytosol] | several | - | - | -
HMR_1437No1: (No1) | acetoacetyl-CoA [cytosol] + acetyl-CoA [cytosol] + H2O [cytosol] + 0.00666134 prot_Q01581 [extracellular] => CoA [cytosol] + HMG-CoA [cytosol] | several | - | - | -
HMR_1440No1: (No1) | 2 H+ [cytosol] + HMG-CoA [cytosol] + 2 NADPH [cytosol] + 0.0120773 prot_P04035 [extracellular] => (R)-mevalonate [cytosol] + CoA [cytosol] + 2 NADP+ [cytosol] | several | - | - | -
HMR_1445No1: (No1) | (R)-mevalonate [cytosol] + ATP [cytosol] + 1.26839e-05 prot_Q03426 [extracellular] => (R)-5-phosphomevalonate [cytosol] + ADP [cytosol] | several | - | - | -
HMR_1448_REVNo1: (reversible) (No1) | (R)-5-phosphomevalonate [cytosol] + ATP [cytosol] + 8.16993e-05 prot_Q15126 [extracellular] => (R)-5-diphosphomevalonate [cytosol] + ADP [cytosol] | several | - | - | -
HMR_1448No1: (No1) | (R)-5-diphosphomevalonate [cytosol] + ADP [cytosol] + 7.12251e-05 prot_Q15126 [extracellular] => (R)-5-phosphomevalonate [cytosol] + ATP [cytosol] | several | - | - | -
HMR_1451No1: (No1) | (R)-5-diphosphomevalonate [cytosol] + ATP [cytosol] + 6.17284e-05 prot_P53602 [extracellular] => ADP [cytosol] + CO2 [cytosol] + isopentenyl-pPP [cytosol] + Pi [cytosol] | several | - | - | -
HMR_7254No1: (No1) | isopentenyl-pPP [cytosol] + 17.6 trans,trans,cis-geranyl-geranyl-pp [cytosol] + 2.89352e-08 prot_Q86SQ9 [extracellular] => 0.1 dehydrodolichol-diphosphate [cytosol] + 17.6 PPi [cytosol] | several | - | - | -
HMR_1454No1: (No1) | isopentenyl-pPP [cytosol] + 0.000528095 prot_Q13907 [extracellular] => dimethylallyl-PP [cytosol] | several | - | - | -
HMR_7228No1: (No1) | acetyl-CoA [cytosol] + heparan sulfate, degradation product 2 [lysosome] + 1.19795e-05 prot_Q68CP4 [extracellular] => CoA [cytosol] + heparan sulfate, degradation product 3 [lysosome] | several | - | - | -
HMR_7229No1: (No1) | H2O [lysosome] + heparan sulfate, degradation product 3 [lysosome] + 5.25597e-05 prot_P54802 [extracellular] => heparan sulfate, degradation product 4 [lysosome] + N-acetylglucosamine [lysosome] | several | - | - | -
HMR_7230No1: (No1) | H2O [lysosome] + heparan sulfate, degradation product 4 [lysosome] + 0.000334672 prot_P35475 [extracellular] => heparan sulfate, degradation product 5 [lysosome] + L-iduronic acid [lysosome] | several | - | - | -
HMR_7231No1: (No1) | H2O [lysosome] + heparan sulfate, degradation product 5 [lysosome] + 0.000180766 prot_P15586 [extracellular] => heparan sulfate, degradation product 6 [lysosome] + sulfate [lysosome] | several | - | - | -
HMR_7232No1: (No1) | H2O [lysosome] + heparan sulfate, degradation product 6 [lysosome] + 7.01459e-10 prot_P51688 [extracellular] => heparan sulfate, degradation product 7 [lysosome] + sulfate [lysosome] | several | - | - | -
HMR_7233No1: (No1) | acetyl-CoA [cytosol] + heparan sulfate, degradation product 7 [lysosome] + 1.19795e-05 prot_Q68CP4 [extracellular] => CoA [cytosol] + heparan sulfate, degradation product 8 [lysosome] | several | - | - | -
HMR_7234No1: (No1) | H2O [lysosome] + heparan sulfate, degradation product 8 [lysosome] + 5.25597e-05 prot_P54802 [extracellular] => heparan sulfate, degradation product 9 [lysosome] + N-acetylglucosamine [lysosome] | several | - | - | -
HMR_7235No1: (No1) | H2O [lysosome] + heparan sulfate, degradation product 9 [lysosome] + 1.00644e-06 prot_P08236 [extracellular] => glucuronate [lysosome] + heparan sulfate, degradation product 10 [lysosome] | several | - | - | -
HMR_7239No1: (No1) | acetyl-CoA [cytosol] + heparan sulfate, degradation product 13 [lysosome] + 1.19795e-05 prot_Q68CP4 [extracellular] => CoA [cytosol] + heparan sulfate, degradation product 14 [lysosome] | several | - | - | -
HMR_7240No1: (No1) | H2O [lysosome] + heparan sulfate, degradation product 14 [lysosome] + 5.25597e-05 prot_P54802 [extracellular] => heparan sulfate, degradation product 15 [lysosome] + N-acetylglucosamine [lysosome] | several | - | - | -
HMR_7241No1: (No1) | H2O [lysosome] + heparan sulfate, degradation product 15 [lysosome] + 1.25691e-06 prot_P22304 [extracellular] => heparan sulfate, degradation product 16 [lysosome] + sulfate [lysosome] | several | - | - | -
HMR_7242No1: (No1) | H2O [lysosome] + heparan sulfate, degradation product 16 [lysosome] + 0.000334672 prot_P35475 [extracellular] => heparan sulfate, degradation product 17 [lysosome] + L-iduronic acid [lysosome] | several | - | - | -
HMR_7245No1: (No1) | acetyl-CoA [cytosol] + heparan sulfate, degradation product 19 [lysosome] + 1.19795e-05 prot_Q68CP4 [extracellular] => CoA [cytosol] + heparan sulfate, degradation product 20 [lysosome] | several | - | - | -
HMR_7246No1: (No1) | H2O [lysosome] + heparan sulfate, degradation product 20 [lysosome] + 5.25597e-05 prot_P54802 [extracellular] => heparan sulfate, degradation product 21 [lysosome] + N-acetylglucosamine [lysosome] | several | - | - | -
HMR_7247No1: (No1) | H2O [lysosome] + heparan sulfate, degradation product 21 [lysosome] + 1.25691e-06 prot_P22304 [extracellular] => heparan sulfate, degradation product 22 [lysosome] + sulfate [lysosome] | several | - | - | -
HMR_7248No1: (No1) | H2O [lysosome] + heparan sulfate, degradation product 22 [lysosome] + 0.000334672 prot_P35475 [extracellular] => heparan sulfate, degradation product 23 [lysosome] + L-iduronic acid [lysosome] | several | - | - | -
HMR_7673No1: (No1) | acetyl-CoA [cytosol] + carboxybiotin-carboxyl-carrier [cytosol] + H+ [cytosol] + 2.35405e-05 prot_O00763 [extracellular] => apoC-lys [cytosol] + malonyl-CoA [cytosol] | several | - | - | -
HMR_7672No1: (No1) | apoC-lys [cytosol] + ATP [cytosol] + HCO3- [cytosol] + 0.00179211 prot_O00763 [extracellular] => ADP [cytosol] + carboxybiotin-carboxyl-carrier [cytosol] + Pi [cytosol] | several | - | - | -
HMR_1434_REVNo1: (reversible) (No1) | 2 acetyl-CoA [cytosol] + 2.68998e-08 prot_O75908 [extracellular] => acetoacetyl-CoA [cytosol] + CoA [cytosol] | several | - | - | -
HMR_1434No1: (No1) | acetoacetyl-CoA [cytosol] + CoA [cytosol] + 9.4162e-06 prot_O75908 [extracellular] => 2 acetyl-CoA [cytosol] | several | - | - | -
HMR_4133No1: (No1) | acetate [cytosol] + ATP [cytosol] + 2.95508e-08 prot_Q9NR19 [extracellular] => acetyl adenylate [cytosol] + PPi [cytosol] | several | - | - | -
HMR_4108No1: (No1) | acetyl adenylate [cytosol] + CoA [cytosol] + 1.91703e-06 prot_Q9NR19 [extracellular] => acetyl-CoA [cytosol] + AMP [cytosol] | several | - | - | -
HMR_4631No1: (No1) | N-acetylglucosamine-6-phosphate [cytosol] + 9.44822e-05 prot_O95394 [extracellular] => N-acetylglucosamine-1-phosphate [cytosol] | several | - | - | -
HMR_5136No1: (No1) | ATP [cytosol] + glutamine [cytosol] + tRNA(gln) [cytosol] + 3.42936e-06 prot_P07814 [extracellular] => AMP [cytosol] + L-glutaminyl-tRNA(gln) [cytosol] + PPi [cytosol] | several | - | - | -
HMR_4465No1: (No1) | H+ [cytosol] + hydroxypyruvate [cytosol] + NADPH [cytosol] + 4.2735e-06 prot_Q9UBQ7 [extracellular] => glycerate [cytosol] + NADP+ [cytosol] | several | - | - | -
HMR_0457No1: (No1) | ATP [cytosol] + glycerate [cytosol] + 1.38889e-06 prot_Q8IVS8 [extracellular] => 3-phospho-D-glycerate [cytosol] + ADP [cytosol] | several | - | - | -
HMR_8782No1: (No1) | H+ [cytosol] + hydroxypyruvate [cytosol] + NADH [cytosol] + 4.2735e-06 prot_Q9UBQ7 [extracellular] => glycerate [cytosol] + NAD+ [cytosol] | several | - | - | -
HMR_4637_REVNo1: (reversible) (No1) | ATP [cytosol] + dTMP [cytosol] + 9.25926e-05 prot_P23919 [extracellular] => ADP [cytosol] + dTDP [cytosol] | several | - | - | -
HMR_4637No1: (No1) | ADP [cytosol] + dTDP [cytosol] + 5.78704e-05 prot_P23919 [extracellular] => ATP [cytosol] + dTMP [cytosol] | several | - | - | -
HMR_4425No1: (No1) | ATP [cytosol] + beta-alanine [cytosol] + histidine [cytosol] + 5.9577e-05 prot_A5YM72 [extracellular] => AMP [cytosol] + carnosine [cytosol] + PPi [cytosol] | several | - | - | -
HMR_4427No1: (No1) | carnosine [cytosol] + H2O [cytosol] + 4.48029e-06 prot_Q96KP4 [extracellular] => beta-alanine [cytosol] + histidine [cytosol] | several | - | - | -
draw_prot_A6NK58 | 25.1952 prot_pool [peroxisome] => prot_A6NK58 [extracellular] | several | - | LIPT2 | -
HMR_6400No2: (No2) | pmet_HMR_6400 [cytosol] + 0.00138889 prot_A6NK58 [extracellular] => 2 5-deoxyadenosine [cytosol] + lipoyl-[ACP] [cytosol] + 2 methionine [cytosol] + 2 PAP [cytosol] | several | - | - | -
HMR_6401No1: (No1) | apoA1 [cytosol] + lipoyl-[ACP] [cytosol] + 0.00138889 prot_A6NK58 [extracellular] => [ACP] [cytosol] + N6-(lipoyl)lysine [cytosol] | several | - | - | -
HMR_2227No1: (No1) | [ACP] [cytosol] + propanoyl-CoA [cytosol] + 6.61376e-11 prot_P49327 [extracellular] => CoA [cytosol] + propanoyl-[ACP] [cytosol] | several | - | - | -
HMR_2228No1: (No1) | malonyl-[ACP] [cytosol] + propanoyl-[ACP] [cytosol] + 6.61376e-11 prot_P49327 [extracellular] => [ACP] [cytosol] + 3-oxopentanoyl-[ACP] [cytosol] + CO2 [cytosol] | several | - | - | -
HMR_2229No1: (No1) | 3-oxopentanoyl-[ACP] [cytosol] + H+ [cytosol] + NADPH [cytosol] + 8.05854e-07 prot_P49327 [extracellular] => 3-hydroxypentanoyl-[ACP] [cytosol] + NADP+ [cytosol] | several | - | - | -
HMR_2230No1: (No1) | 3-hydroxypentanoyl-[ACP] [cytosol] + 6.61376e-11 prot_P49327 [extracellular] => (2E)-pentenoyl-[ACP] [cytosol] + H2O [cytosol] | several | - | - | -
HMR_2231No1: (No1) | (2E)-pentenoyl-[ACP] [cytosol] + H+ [cytosol] + NADPH [cytosol] + 8.05854e-07 prot_P49327 [extracellular] => NADP+ [cytosol] + pentanoyl-[ACP] [cytosol] | several | - | - | -
HMR_2232No1: (No1) | malonyl-[ACP] [cytosol] + pentanoyl-[ACP] [cytosol] + 6.61376e-11 prot_P49327 [extracellular] => [ACP] [cytosol] + 3-oxoheptanoyl-[ACP] [cytosol] + CO2 [cytosol] | several | - | - | -
HMR_2233No1: (No1) | 3-oxoheptanoyl-[ACP] [cytosol] + H+ [cytosol] + NADPH [cytosol] + 8.05854e-07 prot_P49327 [extracellular] => 3-hydroxyheptanoyl-[ACP] [cytosol] + NADP+ [cytosol] | several | - | - | -
HMR_2234No1: (No1) | 3-hydroxyheptanoyl-[ACP] [cytosol] + 6.61376e-11 prot_P49327 [extracellular] => (2E)-heptenoyl-[ACP] [cytosol] + H2O [cytosol] | several | - | - | -
HMR_2235No1: (No1) | (2E)-heptenoyl-[ACP] [cytosol] + H+ [cytosol] + NADPH [cytosol] + 8.05854e-07 prot_P49327 [extracellular] => heptanoyl-[ACP] [cytosol] + NADP+ [cytosol] | several | - | - | -
HMR_2236No1: (No1) | heptanoyl-[ACP] [cytosol] + malonyl-[ACP] [cytosol] + 6.61376e-11 prot_P49327 [extracellular] => [ACP] [cytosol] + 3-oxononanoyl-[ACP] [cytosol] + CO2 [cytosol] | several | - | - | -
HMR_2237No1: (No1) | 3-oxononanoyl-[ACP] [cytosol] + H+ [cytosol] + NADPH [cytosol] + 8.05854e-07 prot_P49327 [extracellular] => 3-hydroxynonanoyl-[ACP] [cytosol] + NADP+ [cytosol] | several | - | - | -
HMR_2238No1: (No1) | 3-hydroxynonanoyl-[ACP] [cytosol] + 6.61376e-11 prot_P49327 [extracellular] => (2E)-nonenoyl-[ACP] [cytosol] + H2O [cytosol] | several | - | - | -
HMR_2239No1: (No1) | (2E)-nonenoyl-[ACP] [cytosol] + H+ [cytosol] + NADPH [cytosol] + 8.05854e-07 prot_P49327 [extracellular] => NADP+ [cytosol] + nonanoyl-[ACP] [cytosol] | several | - | - | -
HMR_2240No1: (No1) | malonyl-[ACP] [cytosol] + nonanoyl-[ACP] [cytosol] + 6.61376e-11 prot_P49327 [extracellular] => [ACP] [cytosol] + 3-oxoundecanoyl-[ACP] [cytosol] + CO2 [cytosol] | several | - | - | -
HMR_2241No1: (No1) | 3-oxoundecanoyl-[ACP] [cytosol] + H+ [cytosol] + NADPH [cytosol] + 8.05854e-07 prot_P49327 [extracellular] => 3-hydroxyundecanoyl-[ACP] [cytosol] + NADP+ [cytosol] | several | - | - | -
HMR_2242No1: (No1) | 3-hydroxyundecanoyl-[ACP] [cytosol] + 6.61376e-11 prot_P49327 [extracellular] => (2E)-undecenoyl-[ACP] [cytosol] + H2O [cytosol] | several | - | - | -
HMR_2243No1: (No1) | (2E)-undecenoyl-[ACP] [cytosol] + H+ [cytosol] + NADPH [cytosol] + 8.05854e-07 prot_P49327 [extracellular] => NADP+ [cytosol] + undecanoyl-[ACP] [cytosol] | several | - | - | -
HMR_2244No1: (No1) | malonyl-[ACP] [cytosol] + undecanoyl-[ACP] [cytosol] + 6.61376e-11 prot_P49327 [extracellular] => [ACP] [cytosol] + 3-oxotridecanoyl-[ACP] [cytosol] + CO2 [cytosol] | several | - | - | -
HMR_2245No1: (No1) | 3-oxotridecanoyl-[ACP] [cytosol] + H+ [cytosol] + NADPH [cytosol] + 8.05854e-07 prot_P49327 [extracellular] => 3-hydroxytridecanoyl-[ACP] [cytosol] + NADP+ [cytosol] | several | - | - | -
HMR_2246No1: (No1) | 3-hydroxytridecanoyl-[ACP] [cytosol] + 6.61376e-11 prot_P49327 [extracellular] => (2E)-tridecenoyl-[ACP] [cytosol] + H2O [cytosol] | several | - | - | -
HMR_2247No1: (No1) | (2E)-tridecenoyl-[ACP] [cytosol] + H+ [cytosol] + NADPH [cytosol] + 8.05854e-07 prot_P49327 [extracellular] => NADP+ [cytosol] + tridecanoyl-[ACP] [cytosol] | several | - | - | -
HMR_2249No1: (No1) | malonyl-[ACP] [cytosol] + tridecanoyl-[ACP] [cytosol] + 6.61376e-11 prot_P49327 [extracellular] => [ACP] [cytosol] + 3-oxopentadecanoyl-[ACP] [cytosol] + CO2 [cytosol] | several | - | - | -
HMR_2250No1: (No1) | 3-oxopentadecanoyl-[ACP] [cytosol] + H+ [cytosol] + NADPH [cytosol] + 8.05854e-07 prot_P49327 [extracellular] => 3-hydroxypentadecanoyl-[ACP] [cytosol] + NADP+ [cytosol] | several | - | - | -
HMR_2251No1: (No1) | 3-hydroxypentadecanoyl-[ACP] [cytosol] + 6.61376e-11 prot_P49327 [extracellular] => (2E)-pentadecenoyl-[ACP] [cytosol] + H2O [cytosol] | several | - | - | -
HMR_2252No1: (No1) | (2E)-pentadecenoyl-[ACP] [cytosol] + H+ [cytosol] + NADPH [cytosol] + 8.05854e-07 prot_P49327 [extracellular] => NADP+ [cytosol] + pentadecanoyl-[ACP] [cytosol] | several | - | - | -
HMR_2254No1: (No1) | malonyl-[ACP] [cytosol] + pentadecanoyl-[ACP] [cytosol] + 6.61376e-11 prot_P49327 [extracellular] => [ACP] [cytosol] + 3-oxoheptadecanoyl-[ACP] [cytosol] + CO2 [cytosol] | several | - | - | -
HMR_2255No1: (No1) | 3-oxoheptadecanoyl-[ACP] [cytosol] + H+ [cytosol] + NADPH [cytosol] + 8.05854e-07 prot_P49327 [extracellular] => 3-hydroxyheptadecanoyl-[ACP] [cytosol] + NADP+ [cytosol] | several | - | - | -
HMR_2256No1: (No1) | 3-hydroxyheptadecanoyl-[ACP] [cytosol] + 6.61376e-11 prot_P49327 [extracellular] => (2E)-heptadecenoyl-[ACP] [cytosol] + H2O [cytosol] | several | - | - | -
HMR_2257No1: (No1) | (2E)-heptadecenoyl-[ACP] [cytosol] + H+ [cytosol] + NADPH [cytosol] + 8.05854e-07 prot_P49327 [extracellular] => heptadecanoyl-[ACP] [cytosol] + NADP+ [cytosol] | several | - | - | -
HMR_2258No1: (No1) | H2O [cytosol] + heptadecanoyl-[ACP] [cytosol] + 6.61376e-11 prot_P49327 [extracellular] => [ACP] [cytosol] + margaric acid [cytosol] | several | - | - | -
HMR_2253No1: (No1) | H2O [cytosol] + pentadecanoyl-[ACP] [cytosol] + 6.61376e-11 prot_P49327 [extracellular] => [ACP] [cytosol] + pentadecylic acid [cytosol] | several | - | - | -
HMR_2248No1: (No1) | H2O [cytosol] + tridecanoyl-[ACP] [cytosol] + 6.61376e-11 prot_P49327 [extracellular] => [ACP] [cytosol] + tridecylic acid [cytosol] | several | - | - | -
HMR_6402No1: (No1) | apoA1 [cytosol] + octanoyl-[ACP] [cytosol] + 0.00138889 prot_A6NK58 [extracellular] => [ACP] [cytosol] + N6-(octanoyl)lysine [cytosol] | several | - | - | -
draw_prot_B0YJ81 | 32.3875 prot_pool [peroxisome] => prot_B0YJ81 [extracellular] | several | - | HACD1 | -
HMR_2309No3: (No3) | 6.61376e-11 prot_B0YJ81 [extracellular] + pmet_HMR_2309 [cytosol] => H2O [cytosol] + trans,cis-2,11-eicosadienoyl-CoA [cytosol] | several | - | - | -
HMR_2311No1: (No1) | H+ [cytosol] + NADPH [cytosol] + trans,cis-2,11-eicosadienoyl-CoA [cytosol] + 0.00162443 prot_Q9NZ01 [extracellular] => (11Z)-eicosenoyl-CoA [cytosol] + NADP+ [cytosol] | several | - | - | -
HMR_2319No3: (No3) | 6.61376e-11 prot_B0YJ81 [extracellular] + pmet_HMR_2319 [cytosol] => H2O [cytosol] + trans,cis-2,13-docosadienoyl-CoA [cytosol] | several | - | - | -
HMR_2321No1: (No1) | H+ [cytosol] + NADPH [cytosol] + trans,cis-2,13-docosadienoyl-CoA [cytosol] + 0.00162443 prot_Q9NZ01 [extracellular] => (13Z)-docosenoyl-CoA [cytosol] + NADP+ [cytosol] | several | - | - | -
HMR_2328No3: (No3) | 6.61376e-11 prot_B0YJ81 [extracellular] + pmet_HMR_2328 [cytosol] => H2O [cytosol] + trans,cis-2,15-tetracosadienoyl-CoA [cytosol] | several | - | - | -
HMR_2330No1: (No1) | H+ [cytosol] + NADPH [cytosol] + trans,cis-2,15-tetracosadienoyl-CoA [cytosol] + 0.00162443 prot_Q9NZ01 [extracellular] => (15Z)-tetracosenoyl-CoA [cytosol] + NADP+ [cytosol] | several | - | - | -
HMR_2336No3: (No3) | 6.61376e-11 prot_B0YJ81 [extracellular] + pmet_HMR_2336 [cytosol] => H2O [cytosol] + trans,cis-2,17-hexacosadienoyl-CoA [cytosol] | several | - | - | -
HMR_2338No1: (No1) | H+ [cytosol] + NADPH [cytosol] + trans,cis-2,17-hexacosadienoyl-CoA [cytosol] + 0.00162443 prot_Q9NZ01 [extracellular] => hexacosenoyl-CoA [cytosol] + NADP+ [cytosol] | several | - | - | -
HMR_2344No3: (No3) | 6.61376e-11 prot_B0YJ81 [extracellular] + pmet_HMR_2344 [cytosol] => H2O [cytosol] + trans,cis-2,13-eicosadienoyl-CoA [cytosol] | several | - | - | -
HMR_2345No1: (No1) | H+ [cytosol] + NADPH [cytosol] + trans,cis-2,13-eicosadienoyl-CoA [cytosol] + 0.00162443 prot_Q9NZ01 [extracellular] => (13Z)-eicosenoyl-CoA [cytosol] + NADP+ [cytosol] | several | - | - | -
HMR_2349No3: (No3) | 6.61376e-11 prot_B0YJ81 [extracellular] + pmet_HMR_2349 [cytosol] => H2O [cytosol] + trans,cis-2,9-eicosadienoyl-CoA [cytosol] | several | - | - | -
HMR_2350No1: (No1) | H+ [cytosol] + NADPH [cytosol] + trans,cis-2,9-eicosadienoyl-CoA [cytosol] + 0.00162443 prot_Q9NZ01 [extracellular] => 9-eicosenoyl-CoA [cytosol] + NADP+ [cytosol] | several | - | - | -
HMR_2355No3: (No3) | 6.61376e-11 prot_B0YJ81 [extracellular] + pmet_HMR_2355 [cytosol] => H2O [cytosol] + trans,cis-2,11-docosadienoyl-CoA [cytosol] | several | - | - | -
HMR_2356No1: (No1) | H+ [cytosol] + NADPH [cytosol] + trans,cis-2,11-docosadienoyl-CoA [cytosol] + 0.00162443 prot_Q9NZ01 [extracellular] => (11Z)-docosenoyl-CoA [cytosol] + NADP+ [cytosol] | several | - | - | -
HMR_2363No3: (No3) | 6.61376e-11 prot_B0YJ81 [extracellular] + pmet_HMR_2363 [cytosol] => H2O [cytosol] + trans,cis-2,8,11-eicosatrienoyl-CoA [cytosol] | several | - | - | -
HMR_2364No1: (No1) | H+ [cytosol] + NADPH [cytosol] + trans,cis-2,8,11-eicosatrienoyl-CoA [cytosol] + 0.00162443 prot_Q9NZ01 [extracellular] => (8Z,11Z)-eicosadienoyl-CoA [cytosol] + NADP+ [cytosol] | several | - | - | -
HMR_2193No3: (No3) | 6.61376e-11 prot_B0YJ81 [extracellular] + pmet_HMR_2193 [cytosol] => (2E)-octadecenoyl-CoA [cytosol] + H2O [cytosol] | several | - | - | -
HMR_2194No1: (No1) | (2E)-octadecenoyl-CoA [cytosol] + H+ [cytosol] + NADPH [cytosol] + 0.00162443 prot_Q9NZ01 [extracellular] => NADP+ [cytosol] + stearoyl-CoA [cytosol] | several | - | - | -
HMR_2292No1: (No1) | H+ [cytosol] + NADPH [cytosol] + O2 [cytosol] + stearoyl-CoA [cytosol] + 0.000793651 prot_O00767 [extracellular] => (13Z)-octadecenoyl-CoA [cytosol] + 2 H2O [cytosol] + NADP+ [cytosol] | several | - | - | -
HMR_2293No1: (No1) | H+ [cytosol] + NADPH [cytosol] + O2 [cytosol] + stearoyl-CoA [cytosol] + 0.000793651 prot_O00767 [extracellular] => cis-vaccenoyl-CoA [cytosol] + 2 H2O [cytosol] + NADP+ [cytosol] | several | - | - | -
HMR_2294No1: (No1) | H+ [cytosol] + NADPH [cytosol] + O2 [cytosol] + stearoyl-CoA [cytosol] + 0.000793651 prot_O00767 [extracellular] => 2 H2O [cytosol] + NADP+ [cytosol] + oleoyl-CoA [cytosol] | several | - | - | -
HMR_2295No1: (No1) | H+ [cytosol] + NADPH [cytosol] + O2 [cytosol] + stearoyl-CoA [cytosol] + 0.000793651 prot_O00767 [extracellular] => (9E)-octadecenoyl-CoA [cytosol] + 2 H2O [cytosol] + NADP+ [cytosol] | several | - | - | -
HMR_2296No1: (No1) | H+ [cytosol] + NADPH [cytosol] + O2 [cytosol] + stearoyl-CoA [cytosol] + 0.000793651 prot_O00767 [extracellular] => (7Z)-octadecenoyl-CoA [cytosol] + 2 H2O [cytosol] + NADP+ [cytosol] | several | - | - | -
HMR_2203No3: (No3) | 6.61376e-11 prot_B0YJ81 [extracellular] + pmet_HMR_2203 [cytosol] => (2E)-eicosenoyl-CoA [cytosol] + H2O [cytosol] | several | - | - | -
HMR_2204No1: (No1) | (2E)-eicosenoyl-CoA [cytosol] + H+ [cytosol] + NADPH [cytosol] + 0.00162443 prot_Q9NZ01 [extracellular] => eicosanoyl-CoA [cytosol] + NADP+ [cytosol] | several | - | - | -
HMR_2209No3: (No3) | 6.61376e-11 prot_B0YJ81 [extracellular] + pmet_HMR_2209 [cytosol] => (2E)-docosenoyl-CoA [cytosol] + H2O [cytosol] | several | - | - | -
HMR_2210No1: (No1) | (2E)-docosenoyl-CoA [cytosol] + H+ [cytosol] + NADPH [cytosol] + 0.00162443 prot_Q9NZ01 [extracellular] => docosanoyl-CoA [cytosol] + NADP+ [cytosol] | several | - | - | -
HMR_2213No3: (No3) | 6.61376e-11 prot_B0YJ81 [extracellular] + pmet_HMR_2213 [cytosol] => (2E)-tetracosenoyl-CoA [cytosol] + H2O [cytosol] | several | - | - | -
HMR_2214No1: (No1) | (2E)-tetracosenoyl-CoA [cytosol] + H+ [cytosol] + NADPH [cytosol] + 0.00162443 prot_Q9NZ01 [extracellular] => NADP+ [cytosol] + tetracosanoyl-CoA [cytosol] | several | - | - | -
HMR_2218No3: (No3) | 6.61376e-11 prot_B0YJ81 [extracellular] + pmet_HMR_2218 [cytosol] => (2E)-hexacosenoyl-CoA [cytosol] + H2O [cytosol] | several | - | - | -
HMR_2219No1: (No1) | (2E)-hexacosenoyl-CoA [cytosol] + H+ [cytosol] + NADPH [cytosol] + 0.00162443 prot_Q9NZ01 [extracellular] => hexacosanoyl-CoA [cytosol] + NADP+ [cytosol] | several | - | - | -
HMR_2261No3: (No3) | 6.61376e-11 prot_B0YJ81 [extracellular] + pmet_HMR_2261 [cytosol] => (2E)-nonadecenoyl-CoA [cytosol] + H2O [cytosol] | several | - | - | -
HMR_2262No1: (No1) | (2E)-nonadecenoyl-CoA [cytosol] + H+ [cytosol] + NADPH [cytosol] + 0.00162443 prot_Q9NZ01 [extracellular] => NADP+ [cytosol] + nonadecanoyl-CoA [cytosol] | several | - | - | -
HMR_2265No3: (No3) | 6.61376e-11 prot_B0YJ81 [extracellular] + pmet_HMR_2265 [cytosol] => (2E)-heneicosenoyl-CoA [cytosol] + H2O [cytosol] | several | - | - | -
HMR_2266No1: (No1) | (2E)-heneicosenoyl-CoA [cytosol] + H+ [cytosol] + NADPH [cytosol] + 0.00162443 prot_Q9NZ01 [extracellular] => heneicosanoyl-CoA [cytosol] + NADP+ [cytosol] | several | - | - | -
HMR_2269No3: (No3) | 6.61376e-11 prot_B0YJ81 [extracellular] + pmet_HMR_2269 [cytosol] => (2E)-tricosenoyl-CoA [cytosol] + H2O [cytosol] | several | - | - | -
HMR_2270No1: (No1) | (2E)-tricosenoyl-CoA [cytosol] + H+ [cytosol] + NADPH [cytosol] + 0.00162443 prot_Q9NZ01 [extracellular] => NADP+ [cytosol] + tricosanoyl-CoA [cytosol] | several | - | - | -
HMR_2480No3: (No3) | 6.61376e-11 prot_B0YJ81 [extracellular] + pmet_HMR_2480 [cytosol] => eicosa-(2E,8Z,11Z,14Z,17Z)-pentaenoyl-CoA [cytosol] + H2O [cytosol] | several | - | - | -
HMR_2482No1: (No1) | eicosa-(2E,8Z,11Z,14Z,17Z)-pentaenoyl-CoA [cytosol] + H+ [cytosol] + NADPH [cytosol] + 0.00162443 prot_Q9NZ01 [extracellular] => (8Z,11Z,14Z,17Z)-eicosatetraenoyl-CoA [cytosol] + NADP+ [cytosol] | several | - | - | -
HMR_2491No3: (No3) | 6.61376e-11 prot_B0YJ81 [extracellular] + pmet_HMR_2491 [cytosol] => 2-trans-7,10,13,16,19-all-cis-docosahexaenoyl-CoA [cytosol] + H2O [cytosol] | several | - | - | -
HMR_2493No1: (No1) | 2-trans-7,10,13,16,19-all-cis-docosahexaenoyl-CoA [cytosol] + H+ [cytosol] + NADPH [cytosol] + 0.00162443 prot_Q9NZ01 [extracellular] => (7Z,10Z,13Z,16Z,19Z)-docosapentaenoyl-CoA [cytosol] + NADP+ [cytosol] | several | - | - | -
HMR_2501No3: (No3) | 6.61376e-11 prot_B0YJ81 [extracellular] + pmet_HMR_2501 [cytosol] => 2-trans-9,12,15,18,21-all-cis-tetracosahexaenoyl-CoA [cytosol] + H2O [cytosol] | several | - | - | -
HMR_2503No1: (No1) | 2-trans-9,12,15,18,21-all-cis-tetracosahexaenoyl-CoA [cytosol] + H+ [cytosol] + NADPH [cytosol] + 0.00162443 prot_Q9NZ01 [extracellular] => (9Z,12Z,15Z,18Z,21Z)-tetracosapentaenoyl-CoA [cytosol] + NADP+ [cytosol] | several | - | - | -
HMR_2518No3: (No3) | 6.61376e-11 prot_B0YJ81 [extracellular] + pmet_HMR_2518 [cytosol] => H2O [cytosol] + trans,cis,cis,cis,cis-2,10,13,16,19-docosapentaenoyl-CoA [cytosol] | several | - | - | -
HMR_2520No1: (No1) | H+ [cytosol] + NADPH [cytosol] + trans,cis,cis,cis,cis-2,10,13,16,19-docosapentaenoyl-CoA [cytosol] + 0.00162443 prot_Q9NZ01 [extracellular] => 10,13,16,19-docosatetraenoyl-CoA [cytosol] + NADP+ [cytosol] | several | - | - | -
HMR_2526No3: (No3) | 6.61376e-11 prot_B0YJ81 [extracellular] + pmet_HMR_2526 [cytosol] => H2O [cytosol] + trans,cis,cis,cis,cis-2,12,15,18,21-tetracosapentaenoyl-CoA [cytosol] | several | - | - | -
HMR_2528No1: (No1) | H+ [cytosol] + NADPH [cytosol] + trans,cis,cis,cis,cis-2,12,15,18,21-tetracosapentaenoyl-CoA [cytosol] + 0.00162443 prot_Q9NZ01 [extracellular] => 12,15,18,21-tetracosatetraenoyl-CoA [cytosol] + NADP+ [cytosol] | several | - | - | -
HMR_2535No3: (No3) | 6.61376e-11 prot_B0YJ81 [extracellular] + pmet_HMR_2535 [cytosol] => H2O [cytosol] + trans,cis,cis,cis-2,11,14,17-eicosatetraenoyl-CoA [cytosol] | several | - | - | -
HMR_2537No1: (No1) | H+ [cytosol] + NADPH [cytosol] + trans,cis,cis,cis-2,11,14,17-eicosatetraenoyl-CoA [cytosol] + 0.00162443 prot_Q9NZ01 [extracellular] => (11Z,14Z,17Z)-eicosatrienoyl-CoA [cytosol] + NADP+ [cytosol] | several | - | - | -
HMR_2542No3: (No3) | 6.61376e-11 prot_B0YJ81 [extracellular] + pmet_HMR_2542 [cytosol] => H2O [cytosol] + trans,cis,cis,cis-2,13,16,19-docosatetraenoyl-CoA [cytosol] | several | - | - | -
HMR_2543No1: (No1) | H+ [cytosol] + NADPH [cytosol] + trans,cis,cis,cis-2,13,16,19-docosatetraenoyl-CoA [cytosol] + 0.00162443 prot_Q9NZ01 [extracellular] => 13,16,19-docosatrienoyl-CoA [cytosol] + NADP+ [cytosol] | several | - | - | -
HMR_2389No3: (No3) | 6.61376e-11 prot_B0YJ81 [extracellular] + pmet_HMR_2389 [cytosol] => (2E,7Z,10Z,13Z,16Z)-docosapentaenoyl-CoA [cytosol] + H2O [cytosol] | several | - | - | -
HMR_2399No3: (No3) | 6.61376e-11 prot_B0YJ81 [extracellular] + pmet_HMR_2399 [cytosol] => 2-trans-9,12,15,18-all-cis-tetracosapentaenoyl-CoA [cytosol] + H2O [cytosol] | several | - | - | -
HMR_2401No1: (No1) | 2-trans-9,12,15,18-all-cis-tetracosapentaenoyl-CoA [cytosol] + H+ [cytosol] + NADPH [cytosol] + 0.00162443 prot_Q9NZ01 [extracellular] => (9Z,12Z,15Z,18Z)-tetracosatetraenoyl-CoA [cytosol] + NADP+ [cytosol] | several | - | - | -
HMR_2419No3: (No3) | 6.61376e-11 prot_B0YJ81 [extracellular] + pmet_HMR_2419 [cytosol] => H2O [cytosol] + trans,cis,cis,cis-2,10,13,16-docosatetraenoyl-CoA [cytosol] | several | - | - | -
HMR_2421No1: (No1) | H+ [cytosol] + NADPH [cytosol] + trans,cis,cis,cis-2,10,13,16-docosatetraenoyl-CoA [cytosol] + 0.00162443 prot_Q9NZ01 [extracellular] => 10,13,16-docosatrienoyl-CoA [cytosol] + NADP+ [cytosol] | several | - | - | -
HMR_2428No3: (No3) | 6.61376e-11 prot_B0YJ81 [extracellular] + pmet_HMR_2428 [cytosol] => H2O [cytosol] + trans,cis,cis-2,11,14-eicosatrienoyl-CoA [cytosol] | several | - | - | -
HMR_2430No1: (No1) | H+ [cytosol] + NADPH [cytosol] + trans,cis,cis-2,11,14-eicosatrienoyl-CoA [cytosol] + 0.00162443 prot_Q9NZ01 [extracellular] => (11Z,14Z)-eicosadienoyl-CoA [cytosol] + NADP+ [cytosol] | several | - | - | -
HMR_2435No3: (No3) | 6.61376e-11 prot_B0YJ81 [extracellular] + pmet_HMR_2435 [cytosol] => H2O [cytosol] + trans,cis,cis-2,13,16-docasatrienoyl-CoA [cytosol] | several | - | - | -
HMR_2436No1: (No1) | H+ [cytosol] + NADPH [cytosol] + trans,cis,cis-2,13,16-docasatrienoyl-CoA [cytosol] + 0.00162443 prot_Q9NZ01 [extracellular] => (13Z,16Z)-docosadienoyl-CoA [cytosol] + NADP+ [cytosol] | several | - | - | -
draw_prot_B3EWF7 | 35.1693 prot_pool [peroxisome] => prot_B3EWF7 [extracellular] | several | - | EPM2A [unknown_1] | -
HMR_7618No22: (No22) | pmet_HMR_7618 [cytosol] + 2.86074e-07 prot_B3EWF7 [extracellular] => L-tyrosine [cytosol] + Pi [cytosol] | several | - | - | -
HMR_9578No18: (No18) | 2.86074e-07 prot_B3EWF7 [extracellular] + pmet_HMR_9578 [cytosol] => [protein] [cytosol] + Pi [cytosol] | several | - | - | -
draw_prot_C9JRZ8 | 36.5366 prot_pool [peroxisome] => prot_C9JRZ8 [extracellular] | several | - | AKR1B15 | -
HMR_9804No17: (No17) | pmet_HMR_9804 [mitochondria] + 4.78927e-05 prot_C9JRZ8 [extracellular] => H+ [mitochondria] + NADPH [mitochondria] + 3-oxopropionyl-CoA [mitochondria] | several | - | - | -
HMR_1098No17: (No17) | 4.78927e-05 prot_C9JRZ8 [extracellular] + pmet_HMR_1098 [cytosol] => 15-oxo-lipoxin A4 [cytosol] + H+ [cytosol] + NADPH [cytosol] | several | - | - | -
HMR_1813No17: (No17) | 4.78927e-05 prot_C9JRZ8 [extracellular] + pmet_HMR_1813 [endoplasmic reticulum] => 5beta-cholestane-3alpha,7alpha,12alpha,24s,25-pentol [endoplasmic reticulum] + NADP+ [endoplasmic reticulum] | several | - | - | -
HMR_9804_REVNo17: (reversible) (No17) | 4.78927e-05 prot_C9JRZ8 [extracellular] + pmet_HMR_9804_REV [mitochondria] => 3-hydroxypropionyl-CoA [mitochondria] + NADP+ [mitochondria] | several | - | - | -
HMR_4741No1: (No1) | 3-hydroxypropionyl-CoA [mitochondria] + H2O [mitochondria] + 9.83798e-07 prot_Q6NVY1 [extracellular] => CoA [mitochondria] + hydracrylate [mitochondria] | several | - | - | -
HMR_4497No1: (No1) | hydracrylate [mitochondria] + NAD+ [mitochondria] + 7.80056e-07 prot_Q15392 [extracellular] => 3-oxopropanoate [mitochondria] + H+ [mitochondria] + NADH [mitochondria] | several | - | - | -
HMR_4282No1: (No1) | 3-oxopropanoate [mitochondria] + CoA [mitochondria] + NAD+ [mitochondria] + 2.20459e-05 prot_Q02252 [extracellular] => acetyl-CoA [mitochondria] + CO2 [mitochondria] + H+ [mitochondria] + NADH [mitochondria] | several | - | - | -
HMR_4295No1: (No1) | acetyl-CoA [mitochondria] + ATP [mitochondria] + H+ [mitochondria] + HCO3- [mitochondria] + 2.35405e-05 prot_O00763 [extracellular] => ADP [mitochondria] + malonyl-CoA [mitochondria] + Pi [mitochondria] | several | - | - | -
HMR_4106No1: (No1) | malonyl-CoA [mitochondria] + 2.05761e-06 prot_O95822 [extracellular] => acetyl-CoA [mitochondria] + CO2 [mitochondria] | several | - | - | -
HMR_1573No1: (No1) | acetoacetyl-CoA [mitochondria] + acetyl-CoA [mitochondria] + H2O [mitochondria] + 0.00666134 prot_Q01581 [extracellular] => CoA [mitochondria] + HMG-CoA [mitochondria] | several | - | - | -
HMR_1577No1: (No1) | HMG-CoA [mitochondria] + 0.00218723 prot_P35914 [extracellular] => acetoacetate [mitochondria] + acetyl-CoA [mitochondria] | several | - | - | -
HMR_3787No1: (No1) | acetoacetate [mitochondria] + succinyl-CoA [mitochondria] + 2.82582e-06 prot_P55809 [extracellular] => acetoacetyl-CoA [mitochondria] + succinate [mitochondria] | several | - | - | -
HMR_3885No1: (No1) | acetoacetyl-CoA [mitochondria] + CoA [mitochondria] + 9.4162e-06 prot_P24752 [extracellular] => 2 acetyl-CoA [mitochondria] | several | - | - | -
HMR_3847_REVNo1: (reversible) (No1) | acetyl-CoA [mitochondria] + glycine [mitochondria] + 1.58739e-05 prot_O75600 [extracellular] => CoA [mitochondria] + L-2-amino-3-oxobutanoic acid [mitochondria] | several | - | - | -
HMR_3847No1: (No1) | CoA [mitochondria] + L-2-amino-3-oxobutanoic acid [mitochondria] + 1.58739e-05 prot_O75600 [extracellular] => acetyl-CoA [mitochondria] + glycine [mitochondria] | several | - | - | -
HMR_3885_REVNo1: (reversible) (No1) | 2 acetyl-CoA [mitochondria] + 2.68998e-08 prot_P24752 [extracellular] => acetoacetyl-CoA [mitochondria] + CoA [mitochondria] | several | - | - | -
HMR_4145_REVNo1: (reversible) (No1) | acetyl-CoA [mitochondria] + H2O [mitochondria] + OAA [mitochondria] + 1.66334e-06 prot_O75390 [extracellular] => citrate [mitochondria] + CoA [mitochondria] | several | - | - | -
HMR_4145No1: (No1) | citrate [mitochondria] + CoA [mitochondria] + 1.66334e-06 prot_O75390 [extracellular] => acetyl-CoA [mitochondria] + H2O [mitochondria] + OAA [mitochondria] | several | - | - | -
HMR_4103No1: (No1) | GTP [mitochondria] + OAA [mitochondria] + 5.14403e-06 prot_Q16822 [extracellular] => CO2 [mitochondria] + GDP [mitochondria] + PEP [mitochondria] | several | - | - | -
HMR_8098No1: (No1) | L-erythro-4-hydroxyglutamate [mitochondria] + OAA [mitochondria] + 6.31313e-07 prot_P00505 [extracellular] => 4-hydroxy-2-oxoglutarate [mitochondria] + aspartate [mitochondria] | several | - | - | -
HMR_4787No1: (No1) | 4-hydroxy-2-oxoglutarate [mitochondria] + 4.55373e-05 prot_Q86XE5 [extracellular] => glyoxalate [mitochondria] + pyruvate [mitochondria] | several | - | - | -
HMR_4788No1: (No1) | alanine [mitochondria] + glyoxalate [mitochondria] + 2.12044e-06 prot_P21549 [extracellular] => glycine [mitochondria] + pyruvate [mitochondria] | several | - | - | -
HMR_4742No1: (No1) | glycine [mitochondria] + succinyl-CoA [mitochondria] + 0.000301932 prot_P13196 [extracellular] => 5-aminolevulinate [mitochondria] + CO2 [mitochondria] + CoA [mitochondria] | several | - | - | -
HMR_4792No1: (No1) | 5,10-methylene-THF [mitochondria] + glycine [mitochondria] + H2O [mitochondria] + 5.55556e-05 prot_P34897 [extracellular] => serine [mitochondria] + THF [mitochondria] | several | - | - | -
HMR_4792_REVNo1: (reversible) (No1) | serine [mitochondria] + THF [mitochondria] + 3.10366e-05 prot_P34897 [extracellular] => 5,10-methylene-THF [mitochondria] + glycine [mitochondria] + H2O [mitochondria] | several | - | - | -
HMR_4444_REVNo1: (reversible) (No1) | 5,10-methylene-THF [mitochondria] + NADP+ [mitochondria] + 2.07297e-06 prot_P13995 [extracellular] => 5,10-methenyl-THF [mitochondria] + NADPH [mitochondria] | several | - | - | -
HMR_4444No1: (No1) | 5,10-methenyl-THF [mitochondria] + NADPH [mitochondria] + 2.07297e-06 prot_P13995 [extracellular] => 5,10-methylene-THF [mitochondria] + NADP+ [mitochondria] | several | - | - | -
HMR_4665No1: (No1) | 5,10-methenyl-THF [mitochondria] + H2O [mitochondria] + 1.32908e-05 prot_P48728 [extracellular] => 5-formyl-THF [mitochondria] + H+ [mitochondria] | several | - | - | -
HMR_4666No1: (No1) | 5-formyl-THF [mitochondria] + ATP [mitochondria] + H+ [mitochondria] + 0.000277778 prot_P49914 [extracellular] => 5,10-methenyl-THF [mitochondria] + ADP [mitochondria] + Pi [mitochondria] | several | - | - | -